Rhodosporidium toruloides-GEM_v1.3.0 (ranaabarghout/kinGEMs): Terpenoid backbone biosynthesis
Organism: Rhodotorula toruloides NP11
36 reactions and 12 genes.
The model file names no subsystems; reactions are grouped by the subsystem or pathway that their identifiers have in BiGG, VMH, KEGG or MetaCyc, so a group may be only a fragment of its pathway.

1. acetyl-CoA C-acetyltransferase, EC 2.3.1.9
   2 acetyl-CoA => acetoacetyl-CoA + coenzyme A  (cytoplasm)
   Genes: RHTO_02048
   Rhea 21036; KEGG R00238; MetaNetX MNXR95194
   Note: Included by getModelFromHomology

2. hydroxymethylglutaryl CoA synthase, EC 2.3.3.10
   acetoacetyl-CoA + acetyl-CoA + H2O => 3-hydroxy-3-methylglutaryl-CoA + coenzyme A + H+  (cytoplasm)
   Genes: RHTO_02305
   Rhea 10188; KEGG R01978; MetaNetX MNXR100660;MNXR107257
   Note: Included by getModelFromHomology

3. hydroxymethylglutaryl CoA reductase, EC 1.1.1.34
   3-hydroxy-3-methylglutaryl-CoA + 2 H+ + 2 NADPH => (R)-mevalonate + coenzyme A + 2 NADP(+)  (cytoplasm)
   Genes: RHTO_04045
   Rhea 15989; KEGG R02082; MetaNetX MNXR100659;MNXR107304;MNXR141048
   Note: Included by getModelFromHomology

4. mevalonate kinase (atp), EC 2.7.1.36
   (R)-mevalonate + ATP => (R)-5-phosphomevalonic acid + ADP + H+  (cytoplasm)
   Genes: RHTO_02122
   Rhea 17065; KEGG R02245; MetaNetX MNXR101495;MNXR141925
   Note: Identified by MENECO to produce biomass components

5. phosphomevalonate kinase, EC 2.7.4.2
   (R)-5-phosphomevalonic acid + ATP => (R)-5-diphosphomevalonic acid + ADP  (cytoplasm)
   Genes: RHTO_02073
   Rhea 16341; KEGG R03245; MetaNetX MNXR103043
   Note: Included by getModelFromHomology

6. mevalonate pyrophoshate decarboxylase, EC 4.1.1.33
   (R)-5-diphosphomevalonic acid + ATP => ADP + carbon dioxide + isopentenyl diphosphate + phosphate  (cytoplasm)
   Genes: RHTO_06005
   Rhea 23732; KEGG R01121; MetaNetX MNXR97776
   Note: Included by getModelFromHomology

7. dimethylallyltranstransferase, EC 2.5.1.1, 2.5.1.10
   isopentenyl diphosphate + prenyl diphosphate(3-) => diphosphate + geranyl diphosphate  (cytoplasm)
   Genes: RHTO_01660
   Rhea 22408; KEGG R01658; MetaNetX MNXR97512
   Note: Included by getModelFromHomology

8. geranyltranstransferase, EC 2.5.1.1, 2.5.1.10
   geranyl diphosphate + isopentenyl diphosphate => farnesyl diphosphate + diphosphate  (cytoplasm)
   Genes: RHTO_01660
   Rhea 19361; KEGG R02003; MetaNetX MNXR99634
   Note: Included by getModelFromHomology

9. farnesyltranstransferase, EC 2.5.1.-, 2.5.1.1, 2.5.1.10, 2.5.1.29
   farnesyl diphosphate + isopentenyl diphosphate => geranylgeranyl diphosphate + diphosphate  (cytoplasm)
   Genes: RHTO_02504
   Rhea 17653; KEGG R02061; MetaNetX MNXR99650
   Note: Included by getModelFromHomology

10. isopentenyl-diphosphate D-isomerase, EC 5.3.3.2
   isopentenyl diphosphate => prenyl diphosphate(3-)  (cytoplasm)
   Genes: RHTO_05138
   Rhea 23284; KEGG R01123; MetaNetX MNXR100796
   Note: Included by getModelFromHomology

11. mevalonate kinase (ctp), EC 2.7.1.36
   (R)-mevalonate + CTP => (R)-5-phosphomevalonic acid + CDP + H+  (cytoplasm)
   Genes: RHTO_02122
   MetaNetX MNXR101496;MNXR142353
   Note: Identified by MENECO to produce biomass components

12. mevalonate kinase (gtp), EC 2.7.1.36
   (R)-mevalonate + GTP => (R)-5-phosphomevalonic acid + GDP + H+  (cytoplasm)
   Genes: RHTO_02122
   MetaNetX MNXR101497;MNXR142352
   Note: Identified by MENECO to produce biomass components

13. mevalonate kinase (UTP), EC 2.7.1.36
   (R)-mevalonate + UTP => (R)-5-phosphomevalonic acid + H+ + UDP  (cytoplasm)
   Genes: RHTO_02122
   MetaNetX MNXR101498;MNXR142351
   Note: Identified by MENECO to produce biomass components

14. acetyl-CoA C-acetyltransferase, EC 2.3.1.9
   2 acetyl-CoA => acetoacetyl-CoA + coenzyme A  (mitochondrion)
   Genes: RHTO_02048
   Rhea 21036; KEGG R00238; MetaNetX MNXR95194
   Note: Included by getModelFromHomology

15. hydroxymethylglutaryl CoA synthase, EC 2.3.3.10
   acetoacetyl-CoA + acetyl-CoA + H2O => 3-hydroxy-3-methylglutaryl-CoA + coenzyme A + H+  (mitochondrion)
   Genes: RHTO_02305
   Rhea 10188; KEGG R01978; MetaNetX MNXR100660;MNXR107257
   Note: Included by getModelFromHomology

16. cis-prenyltransferase step 01, EC 2.5.1.87
   farnesyl diphosphate + isopentenyl diphosphate => diphosphate + geranylgeranyl diphosphate  (lipid particle)
   Genes: RHTO_05050
   Rhea 17653; KEGG R02061; MetaNetX MNXR99650
   Note: Included by getModelFromHomology

17. cis-prenyltransferase step 02, EC 2.5.1.87
   geranylgeranyl diphosphate + isopentenyl diphosphate => diphosphate + pentaprenyl diphosphate  (lipid particle)
   Genes: RHTO_05050
   Rhea 25694; KEGG R07475; MetaNetX MNXR100137
   Note: Included by getModelFromHomology

18. cis-prenyltransferase step 03, EC 2.5.1.87
   isopentenyl diphosphate + pentaprenyl diphosphate => diphosphate + hexaprenyl diphosphate  (lipid particle)
   Genes: RHTO_05050
   Rhea 22632; KEGG R05613; MetaNetX MNXR103150
   Note: Included by getModelFromHomology

19. cis-prenyltransferase step 04, EC 2.5.1.87
   hexaprenyl diphosphate + isopentenyl diphosphate => diphosphate + heptaprenyl diphosphate  (lipid particle)
   Genes: RHTO_05050
   Rhea 20836; KEGG R05612;R08750; MetaNetX MNXR100621;MNXR112249
   Note: Included by getModelFromHomology

20. cis-prenyltransferase step 05, EC 2.5.1.87
   heptaprenyl diphosphate + isopentenyl diphosphate => diphosphate + octaprenyl diphosphate  (lipid particle)
   Genes: RHTO_05050
   KEGG R05611;R08751; MetaNetX MNXR109713;MNXR112250
   Note: Included by getModelFromHomology

21. cis-prenyltransferase step 06, EC 2.5.1.87
   isopentenyl diphosphate + octaprenyl diphosphate => diphosphate + nonaprenyl diphosphate  (lipid particle)
   Genes: RHTO_05050
   Rhea 11324; KEGG R07267;R08752; MetaNetX MNXR110950;MNXR112251
   Note: Included by getModelFromHomology

22. cis-prenyltransferase step 07, EC 2.5.1.87
   isopentenyl diphosphate + nonaprenyl diphosphate => decaprenyl diphosphate + diphosphate  (lipid particle)
   Genes: RHTO_05050
   KEGG R08747;R08753; MetaNetX MNXR112246;MNXR112252;MNXR139637
   Note: Included by getModelFromHomology

23. cis-prenyltransferase step 08, EC 2.5.1.87
   decaprenyl diphosphate + isopentenyl diphosphate => diphosphate + undecaprenyl diphosphate  (lipid particle)
   Genes: RHTO_05050
   KEGG R07269; MetaNetX MNXR105052;MNXR110952;MNXR139515
   Note: Included by getModelFromHomology

24. cis-prenyltransferase step 09, EC 2.5.1.87
   isopentenyl diphosphate + undecaprenyl diphosphate => diphosphate + dodecaprenyl diphosphate  (lipid particle)
   Genes: RHTO_05050
   Note: Included by getModelFromHomology

25. cis-prenyltransferase step 10, EC 2.5.1.87
   dodecaprenyl diphosphate + isopentenyl diphosphate => diphosphate + tridecaprenyl diphosphate  (lipid particle)
   Genes: RHTO_05050
   Note: Included by getModelFromHomology

26. cis-prenyltransferase step 11, EC 2.5.1.87
   isopentenyl diphosphate + tridecaprenyl diphosphate => diphosphate + tetradecaprenyl diphosphate  (lipid particle)
   Genes: RHTO_05050
   Note: Included by getModelFromHomology

27. cis-prenyltransferase step 12, EC 2.5.1.87
   isopentenyl diphosphate + tetradecaprenyl diphosphate => diphosphate + pentadecaprenyl diphosphate  (lipid particle)
   Genes: RHTO_05050
   Note: Included by getModelFromHomology

28. cis-prenyltransferase step 13, EC 2.5.1.87
   isopentenyl diphosphate + pentadecaprenyl diphosphate => diphosphate + hexadecaprenyl diphosphate  (lipid particle)
   Genes: RHTO_05050
   Note: Included by getModelFromHomology

29. cis-prenyltransferase step 14, EC 2.5.1.87
   hexadecaprenyl diphosphate + isopentenyl diphosphate => diphosphate + heptadecaprenyl diphosphate  (lipid particle)
   Genes: RHTO_05050
   Note: Included by getModelFromHomology

30. cis-prenyltransferase step 15, EC 2.5.1.87
   heptadecaprenyl diphosphate + isopentenyl diphosphate => diphosphate + octadecaprenyl diphosphate  (lipid particle)
   Genes: RHTO_05050
   Note: Included by getModelFromHomology

31. cis-prenyltransferase step 16, EC 2.5.1.87
   isopentenyl diphosphate + octadecaprenyl diphosphate => diphosphate + nonadecaprenyl diphosphate  (lipid particle)
   Genes: RHTO_05050
   Note: Included by getModelFromHomology

32. cis-prenyltransferase step 17, EC 2.5.1.87
   isopentenyl diphosphate + nonadecaprenyl diphosphate => diphosphate + icosaprenyl diphosphate  (lipid particle)
   Genes: RHTO_05050
   Note: Included by getModelFromHomology

33. cis-prenyltransferase step 18, EC 2.5.1.87
   icosaprenyl diphosphate + isopentenyl diphosphate => diphosphate + henicosaprenyl diphosphate  (lipid particle)
   Genes: RHTO_05050
   Note: Included by getModelFromHomology

34. cis-prenyltransferase step 19, EC 2.5.1.87
   henicosaprenyl diphosphate + isopentenyl diphosphate => diphosphate + docosaprenyl diphosphate  (lipid particle)
   Genes: RHTO_05050
   Note: Included by getModelFromHomology

35. trans-pentaprenyltranstransferase, EC 2.5.1.-
   isopentenyl diphosphate + pentaprenyl diphosphate => diphosphate + hexaprenyl diphosphate  (mitochondrion)
   Genes: RHTO_00464
   Rhea 22632; KEGG R05613; MetaNetX MNXR103150
   Note: Included by getModelFromHomology

36. S-Adenosyl-L-methionine:protein-C-terminal-S-farnesyl-L-cysteine O-methyltransferase, EC 2.1.1.100
   S-adenosyl-L-methionine + Protein C-terminal S-farnesyl-L-cysteine => S-adenosyl-L-homocysteine + Protein C-terminal S-farnesyl-L-cysteine methyl ester  (cytoplasm)
   Genes: RHTO_04658
   KEGG R04496; MetaNetX MNXR108926
   Note: Included by getModelFromHomology